Transport in Saccharomyces cerevisiae S288C (part 27 of 50)
Subsystem of modelSCE_Insulin (edkerk/pcSecYeastSpecies), a genome-scale metabolic model of Saccharomyces cerevisiae S288C. It holds 9744 reactions and 290 genes.
The model file names no subsystems; reactions are grouped by the subsystem or pathway that their identifiers have in BiGG, VMH, KEGG or MetaCyc, so a group may be only a fragment of its pathway.

reaction | equation | compartment | EC | gene rule | PMID
YHR106W_COPII_ERGL_sec_Ypt1p_Uso1p_bug1p_Bet3p_Bet5p_Trs20p_Trs23p_Trs31p_Trs33p_complex: YHR106W_DSB_COPII_common_ERGLA_Ypt1p_Uso1p_bug1p_Bet3p_Bet5p_Trs20p_Trs23p_Trs31p_Trs33p COPII fusion | H2O [cytoplasm] + GTP [cytoplasm] + YHR106W_DSB_COP_coated [cytoplasm] -> H+ [cytoplasm] + phosphate [cytoplasm] + GDP [cytoplasm] + YHR106W_DSB [Golgi] | several | - | - | -
YHR106W_transportFromGolgiToOthercompartment: YHR106W DSB mature transportFromGolgiToOthercompartment | YHR106W_DSB_mature [Golgi] -> YHR106W_folding [mitochondrion] | several | - | - | -
YHR119W_importing_n: Importing YHR119W into n | YHR119W_peptide [cytoplasm] -> YHR119W_peptide [nucleus] | several | - | - | -
YHR119W_subunit_export_n: export YHR119W subunit from n | YHR119W_subunit [nucleus] -> YHR119W_subunit [cytoplasm] | several | - | - | -
YHR123W_Post_translation_PSTA_sec_BIP_NEFS_complex | 10 H2O [cytoplasm] + 10 ATP [cytoplasm] + YHR123W_translocate_3 [cytoplasm] -> 10 H+ [cytoplasm] + 10 phosphate [cytoplasm] + 10 ADP [cytoplasm] + YHR123W [endoplasmic reticulum] | several | - | - | -
YHR123W_ERADL_sec_Sbh1p_Sss1p_Ssh1p_Cdc48p_Ubx2p_Ufd1p_Npl4p_complex: YHR123W_Survaliancecplx formation of misfoled protein_Yos9p_Hrd1p_Hrd3p | 8 Ubiquitin_for_Transfer [cytoplasm] + YHR123W_misf_G5 [endoplasmic reticulum] -> 8 Ubiquitin [cytoplasm] + YHR123W_misf_G6 [cytoplasm] | several | - | - | -
YHR123W_COPII_ERGL_sec_Sec13p_Sec31p_Sec16p_Sed4p_Sec5p_Sec17p_complex: YHR123W_COPII_common_ERGLA_Sec12p_Sar1p_Sec23p_Sec24p_Erv29p COPII formation | YHR123W_COP_coated [endoplasmic reticulum] -> YHR123W_COP_coated [cytoplasm] | several | - | - | -
YHR123W_COPII_ERGL_sec_Ypt1p_Uso1p_bug1p_Bet3p_Bet5p_Trs20p_Trs23p_Trs31p_Trs33p_complex: YHR123W_COPII_common_ERGLA_Ypt1p_Uso1p_bug1p_Bet3p_Bet5p_Trs20p_Trs23p_Trs31p_Trs33p COPII fusion | H2O [cytoplasm] + GTP [cytoplasm] + YHR123W_COP_coated [cytoplasm] -> H+ [cytoplasm] + phosphate [cytoplasm] + GDP [cytoplasm] + YHR123W [Golgi] | several | - | - | -
YHR123W_transportFromGolgiToOthercompartment: YHR123W mature transportFromGolgiToOthercompartment | YHR123W_mature [Golgi] -> YHR123W_folding [Golgi membrane] | several | - | - | -
r_2520_complex_formation | YHR123W_folding [Golgi membrane] -> r_2520_complex [cytoplasm] | several | - | - | -
r_2521_complex_formation | YHR123W_folding [Golgi membrane] -> r_2521_complex [cytoplasm] | several | - | - | -
r_2522_complex_formation | YHR123W_folding [Golgi membrane] -> r_2522_complex [cytoplasm] | several | - | - | -
r_2523_complex_formation | YHR123W_folding [Golgi membrane] -> r_2523_complex [cytoplasm] | several | - | - | -
r_2524_complex_formation | YHR123W_folding [Golgi membrane] -> r_2524_complex [cytoplasm] | several | - | - | -
r_2525_complex_formation | YHR123W_folding [Golgi membrane] -> r_2525_complex [cytoplasm] | several | - | - | -
r_2526_complex_formation | YHR123W_folding [Golgi membrane] -> r_2526_complex [cytoplasm] | several | - | - | -
r_2527_complex_formation | YHR123W_folding [Golgi membrane] -> r_2527_complex [cytoplasm] | several | - | - | -
r_2528_1_complex_formation | YHR123W_folding [Golgi membrane] -> r_2528_1_complex [cytoplasm] | several | - | - | -
r_2529_1_complex_formation | YHR123W_folding [Golgi membrane] -> r_2529_1_complex [cytoplasm] | several | - | - | -
r_2530_1_complex_formation | YHR123W_folding [Golgi membrane] -> r_2530_1_complex [cytoplasm] | several | - | - | -
r_2531_1_complex_formation | YHR123W_folding [Golgi membrane] -> r_2531_1_complex [cytoplasm] | several | - | - | -
r_2532_1_complex_formation | YHR123W_folding [Golgi membrane] -> r_2532_1_complex [cytoplasm] | several | - | - | -
r_2533_1_complex_formation | YHR123W_folding [Golgi membrane] -> r_2533_1_complex [cytoplasm] | several | - | - | -
r_2534_1_complex_formation | YHR123W_folding [Golgi membrane] -> r_2534_1_complex [cytoplasm] | several | - | - | -
r_2535_1_complex_formation | YHR123W_folding [Golgi membrane] -> r_2535_1_complex [cytoplasm] | several | - | - | -
YHR162W_importing_m: Importing YHR162W into m | YHR162W_peptide [cytoplasm] -> YHR162W_peptide [mitochondrion] | several | - | - | -
YHR162W_subunit_export_m: export YHR162W subunit from m | YHR162W_subunit [mitochondrion] -> YHR162W_subunit [cytoplasm] | several | - | - | -
YHR190W_Post_translation_PSTA_sec_BIP_NEFS_complex | 11 H2O [cytoplasm] + 11 ATP [cytoplasm] + YHR190W_translocate_3 [cytoplasm] -> 11 H+ [cytoplasm] + 11 phosphate [cytoplasm] + 11 ADP [cytoplasm] + YHR190W [endoplasmic reticulum] | several | - | - | -
YHR190W_ERADM_sec_Sbh1p_Sss1p_Ssh1p_Cdc48p_Ubx2p_Ufd1p_Npl4p_complex | 8 Ubiquitin_for_Transfer [cytoplasm] + YHR190W_misf_G5 [endoplasmic reticulum] -> 8 Ubiquitin [cytoplasm] + YHR190W_misf_G6 [cytoplasm] | several | - | - | -
YHR190W_COPII_ERGL_sec_Sec13p_Sec31p_Sec16p_Sed4p_Sec5p_Sec17p_complex: YHR190W_COPII_common_ERGLA_Sec12p_Sar1p_Sec23p_Sec24p_Erv29p COPII formation | YHR190W_COP_coated [endoplasmic reticulum] -> YHR190W_COP_coated [cytoplasm] | several | - | - | -
YHR190W_COPII_ERGL_sec_Ypt1p_Uso1p_bug1p_Bet3p_Bet5p_Trs20p_Trs23p_Trs31p_Trs33p_complex: YHR190W_COPII_common_ERGLA_Ypt1p_Uso1p_bug1p_Bet3p_Bet5p_Trs20p_Trs23p_Trs31p_Trs33p COPII fusion | H2O [cytoplasm] + GTP [cytoplasm] + YHR190W_COP_coated [cytoplasm] -> H+ [cytoplasm] + phosphate [cytoplasm] + GDP [cytoplasm] + YHR190W [Golgi] | several | - | - | -
YHR190W_GLER_COPI_formation_sec_Arf1p_Gea1p_Gea2p_Rer1p_Erd2p_Cop1p_Sec26p_Sec27p_Sec21p_Ret2p_Sec28p_Ret3p_complex: YHR190W mature GLER COPI formation Arf1p Gea1p Gea2p Rer1p Erd2p Cop1p Sec26p Sec27p Sec21p Ret2p Sec28p Ret3p | 2 H2O [cytoplasm] + 2 GTP [cytoplasm] + YHR190W_mature [Golgi] -> 2 H+ [cytoplasm] + 2 phosphate [cytoplasm] + 2 GDP [cytoplasm] + YHR190W_mature_COPI_G1 [cytoplasm] | several | - | - | -
YHR190W_GLER_COPI_uncoating_and_fission_sec_Rer1p_Ret2p_Cop1p_Sec27p_Sec21p_Bet1p_complex: YHR190W mature GLER COPI uncoating and fission Rer1p Ret2p Cop1p Sec27p Sec21p Bet1p | YHR190W_mature_COPI_G1 [cytoplasm] -> YHR190W_mature [endoplasmic reticulum] | several | - | - | -
YHR190W_GLER3_Final_demand: YHR190W_mature_GLER3_final demand | YHR190W_mature [endoplasmic reticulum] -> YHR190W_folding [endoplasmic reticulum membrane] | several | - | - | -
r_1012_complex_formation | YHR190W_folding [endoplasmic reticulum membrane] -> r_1012_complex [cytoplasm] | several | - | - | -
YHR208W_importing_m: Importing YHR208W into m | YHR208W_peptide [cytoplasm] -> YHR208W_peptide [mitochondrion] | several | - | - | -
YHR208W_subunit_export_m: export YHR208W subunit from m | YHR208W_subunit [mitochondrion] -> YHR208W_subunit [cytoplasm] | several | - | - | -
YHR215W_co_translation_TC_sec_SPC_complex: YHR215W Signal peptidase | H2O [cytoplasm] + YHR215W_translocate_3 [cytoplasm] -> YHR215W [endoplasmic reticulum] + YHR215W_sp [endoplasmic reticulum] | several | - | - | -
YHR215W_export_sp_to_c: YHR215W_export sp to cytosol | YHR215W_sp [endoplasmic reticulum] -> YHR215W_sp [cytoplasm] | several | - | - | -
YHR215W_ERADL_sec_Sbh1p_Sss1p_Ssh1p_Cdc48p_Ubx2p_Ufd1p_Npl4p_complex: YHR215W_M9_Survaliancecplx formation of misfoled protein_Yos9p_Hrd1p_Hrd3p | 8 Ubiquitin_for_Transfer [cytoplasm] + YHR215W_M9_misf_G5 [endoplasmic reticulum] -> 8 Ubiquitin [cytoplasm] + YHR215W_M9_misf_G6 [cytoplasm] | several | - | - | -
YHR215W_ERAD7A_sec_Dsk2p_Rad23p_Png1p_Uba1p_complex: YHR215W M9 ERAD sec Dsk2p Rad23p Png1p Uba1p complex | YHR215W_M9_misf_G6 [cytoplasm] -> 20 N-acetyl-alpha-D-glucosamine 1-phosphate [cytoplasm] + 70 D-mannose [endoplasmic reticulum] + YHR215W_misfolding [cytoplasm] | several | - | - | -
YHR215W_COPII_ERGL_sec_Sec13p_Sec31p_Sec16p_Sed4p_Sec5p_Sec17p_complex: YHR215W_M8_COPII_common_ERGLA_Sec12p_Sar1p_Sec23p_Sec24p_Erv29p COPII formation | YHR215W_M8_COP_coated [endoplasmic reticulum] -> YHR215W_M8_COP_coated [cytoplasm] | several | - | - | -
YHR215W_COPII_ERGL_sec_Ypt1p_Uso1p_bug1p_Bet3p_Bet5p_Trs20p_Trs23p_Trs31p_Trs33p_complex: YHR215W_M8_COPII_common_ERGLA_Ypt1p_Uso1p_bug1p_Bet3p_Bet5p_Trs20p_Trs23p_Trs31p_Trs33p COPII fusion | H2O [cytoplasm] + GTP [cytoplasm] + YHR215W_M8_COP_coated [cytoplasm] -> H+ [cytoplasm] + phosphate [cytoplasm] + GDP [cytoplasm] + YHR215W_M8 [Golgi] | several | - | - | -
YHR215W_LDSV_sec_Arf1p_Sec3p_Sec5p_Sec6p_Sec8p_Sec10p_Sec15p_Exo70p_Exo84p_Sec4p_Chc1p_Clc1p_complex: YHR215W M8 GNG G4 mature LDSV Arf1p Sec3p Sec5p Sec6p Sec8p Sec10p Sec15p Exo70p Exo84p Sec4p Chc1p Clc1p | H2O [cytoplasm] + GTP [cytoplasm] + YHR215W_M8_GNG_G4_mature [Golgi] -> H+ [cytoplasm] + phosphate [cytoplasm] + GDP [cytoplasm] + YHR215W_folding [cell envelope] | several | - | - | -
r_0116_4_complex_formation | YHR215W_folding [cell envelope] -> r_0116_4_complex [cytoplasm] | several | - | - | -
YIL006W_importing_m: Importing YIL006W into m | YIL006W_peptide [cytoplasm] -> YIL006W_peptide [mitochondrion] | several | - | - | -
YIL006W_subunit_export_m: export YIL006W subunit from m | YIL006W_subunit [mitochondrion] -> YIL006W_subunit [cytoplasm] | several | - | - | -
YIL009W_Post_translation_PSTA_sec_BIP_NEFS_complex | 17 H2O [cytoplasm] + 17 ATP [cytoplasm] + YIL009W_translocate_3 [cytoplasm] -> 17 H+ [cytoplasm] + 17 phosphate [cytoplasm] + 17 ADP [cytoplasm] + YIL009W [endoplasmic reticulum] | several | - | - | -
YIL009W_ERADL_sec_Sbh1p_Sss1p_Ssh1p_Cdc48p_Ubx2p_Ufd1p_Npl4p_complex: YIL009W_Survaliancecplx formation of misfoled protein_Yos9p_Hrd1p_Hrd3p | 8 Ubiquitin_for_Transfer [cytoplasm] + YIL009W_misf_G5 [endoplasmic reticulum] -> 8 Ubiquitin [cytoplasm] + YIL009W_misf_G6 [cytoplasm] | several | - | - | -
YIL009W_COPII_ERGL_sec_Sec13p_Sec31p_Sec16p_Sed4p_Sec5p_Sec17p_complex: YIL009W_COPII_common_ERGLA_Sec12p_Sar1p_Sec23p_Sec24p_Erv29p COPII formation | YIL009W_COP_coated [endoplasmic reticulum] -> YIL009W_COP_coated [cytoplasm] | several | - | - | -
YIL009W_COPII_ERGL_sec_Ypt1p_Uso1p_bug1p_Bet3p_Bet5p_Trs20p_Trs23p_Trs31p_Trs33p_complex: YIL009W_COPII_common_ERGLA_Ypt1p_Uso1p_bug1p_Bet3p_Bet5p_Trs20p_Trs23p_Trs31p_Trs33p COPII fusion | H2O [cytoplasm] + GTP [cytoplasm] + YIL009W_COP_coated [cytoplasm] -> H+ [cytoplasm] + phosphate [cytoplasm] + GDP [cytoplasm] + YIL009W [Golgi] | several | - | - | -
YIL009W_LDSV_sec_Arf1p_Sec3p_Sec5p_Sec6p_Sec8p_Sec10p_Sec15p_Exo70p_Exo84p_Sec4p_Chc1p_Clc1p_complex: YIL009W mature LDSV Arf1p Sec3p Sec5p Sec6p Sec8p Sec10p Sec15p Exo70p Exo84p Sec4p Chc1p Clc1p | H2O [cytoplasm] + GTP [cytoplasm] + YIL009W_mature [Golgi] -> H+ [cytoplasm] + phosphate [cytoplasm] + GDP [cytoplasm] + YIL009W_folding [cell envelope] | several | - | - | -
r_2209_fwd_complex_formation | YIL009W_folding [cell envelope] -> r_2209_fwd_complex [cytoplasm] | several | - | - | -
r_2209_rvs_complex_formation | YIL009W_folding [cell envelope] -> r_2209_rvs_complex [cytoplasm] | several | - | - | -
r_2210_fwd_complex_formation | YIL009W_folding [cell envelope] -> r_2210_fwd_complex [cytoplasm] | several | - | - | -
r_2210_rvs_complex_formation | YIL009W_folding [cell envelope] -> r_2210_rvs_complex [cytoplasm] | several | - | - | -
r_2211_fwd_complex_formation | YIL009W_folding [cell envelope] -> r_2211_fwd_complex [cytoplasm] | several | - | - | -
r_2211_rvs_complex_formation | YIL009W_folding [cell envelope] -> r_2211_rvs_complex [cytoplasm] | several | - | - | -
r_2212_fwd_complex_formation | YIL009W_folding [cell envelope] -> r_2212_fwd_complex [cytoplasm] | several | - | - | -
r_2212_rvs_complex_formation | YIL009W_folding [cell envelope] -> r_2212_rvs_complex [cytoplasm] | several | - | - | -
YIL010W_Post_translation_PSTA_sec_BIP_NEFS_complex | 5 H2O [cytoplasm] + 5 ATP [cytoplasm] + YIL010W_translocate_3 [cytoplasm] -> 5 H+ [cytoplasm] + 5 phosphate [cytoplasm] + 5 ADP [cytoplasm] + YIL010W [endoplasmic reticulum] | several | - | - | -
YIL010W_ERADL_sec_Sbh1p_Sss1p_Ssh1p_Cdc48p_Ubx2p_Ufd1p_Npl4p_complex: YIL010W_DSB_Survaliancecplx formation of misfoled protein_Yos9p_Hrd1p_Hrd3p | 8 Ubiquitin_for_Transfer [cytoplasm] + YIL010W_DSB_misf_G5 [endoplasmic reticulum] -> 8 Ubiquitin [cytoplasm] + YIL010W_DSB_misf_G6 [cytoplasm] | several | - | - | -
YIL010W_COPII_ERGL_sec_Sec13p_Sec31p_Sec16p_Sed4p_Sec5p_Sec17p_complex: YIL010W_DSB_COPII_common_ERGLA_Sec12p_Sar1p_Sec23p_Sec24p_Erv29p COPII formation | YIL010W_DSB_COP_coated [endoplasmic reticulum] -> YIL010W_DSB_COP_coated [cytoplasm] | several | - | - | -
YIL010W_COPII_ERGL_sec_Ypt1p_Uso1p_bug1p_Bet3p_Bet5p_Trs20p_Trs23p_Trs31p_Trs33p_complex: YIL010W_DSB_COPII_common_ERGLA_Ypt1p_Uso1p_bug1p_Bet3p_Bet5p_Trs20p_Trs23p_Trs31p_Trs33p COPII fusion | H2O [cytoplasm] + GTP [cytoplasm] + YIL010W_DSB_COP_coated [cytoplasm] -> H+ [cytoplasm] + phosphate [cytoplasm] + GDP [cytoplasm] + YIL010W_DSB [Golgi] | several | - | - | -
YIL010W_transportFromGolgiToOthercompartment: YIL010W DSB mature transportFromGolgiToOthercompartment | YIL010W_DSB_mature [Golgi] -> YIL010W_folding [nucleus] | several | - | - | -
r_1037_2_complex_formation | YLR043C_folding [Golgi membrane] + YIL010W_folding [nucleus] -> r_1037_2_complex [cytoplasm] | several | - | - | -
YIL013C_Post_translation_PSTA_sec_BIP_NEFS_complex | 35 H2O [cytoplasm] + 35 ATP [cytoplasm] + YIL013C_translocate_3 [cytoplasm] -> 35 H+ [cytoplasm] + 35 phosphate [cytoplasm] + 35 ADP [cytoplasm] + YIL013C [endoplasmic reticulum] | several | - | - | -
YIL013C_ERADL_sec_Sbh1p_Sss1p_Ssh1p_Cdc48p_Ubx2p_Ufd1p_Npl4p_complex: YIL013C_M9_Survaliancecplx formation of misfoled protein_Yos9p_Hrd1p_Hrd3p | 8 Ubiquitin_for_Transfer [cytoplasm] + YIL013C_M9_misf_G5 [endoplasmic reticulum] -> 8 Ubiquitin [cytoplasm] + YIL013C_M9_misf_G6 [cytoplasm] | several | - | - | -
YIL013C_ERAD7A_sec_Dsk2p_Rad23p_Png1p_Uba1p_complex: YIL013C M9 ERAD sec Dsk2p Rad23p Png1p Uba1p complex | YIL013C_M9_misf_G6 [cytoplasm] -> 8 N-acetyl-alpha-D-glucosamine 1-phosphate [cytoplasm] + 28 D-mannose [endoplasmic reticulum] + YIL013C_misfolding [cytoplasm] | several | - | - | -
YIL013C_COPII_ERGL_sec_Sec13p_Sec31p_Sec16p_Sed4p_Sec5p_Sec17p_complex: YIL013C_M8_COPII_common_ERGLA_Sec12p_Sar1p_Sec23p_Sec24p_Erv29p COPII formation | YIL013C_M8_COP_coated [endoplasmic reticulum] -> YIL013C_M8_COP_coated [cytoplasm] | several | - | - | -
YIL013C_COPII_ERGL_sec_Ypt1p_Uso1p_bug1p_Bet3p_Bet5p_Trs20p_Trs23p_Trs31p_Trs33p_complex: YIL013C_M8_COPII_common_ERGLA_Ypt1p_Uso1p_bug1p_Bet3p_Bet5p_Trs20p_Trs23p_Trs31p_Trs33p COPII fusion | H2O [cytoplasm] + GTP [cytoplasm] + YIL013C_M8_COP_coated [cytoplasm] -> H+ [cytoplasm] + phosphate [cytoplasm] + GDP [cytoplasm] + YIL013C_M8 [Golgi] | several | - | - | -
YIL013C_LDSV_sec_Arf1p_Sec3p_Sec5p_Sec6p_Sec8p_Sec10p_Sec15p_Exo70p_Exo84p_Sec4p_Chc1p_Clc1p_complex: YIL013C M8 GNG G4 mature LDSV Arf1p Sec3p Sec5p Sec6p Sec8p Sec10p Sec15p Exo70p Exo84p Sec4p Chc1p Clc1p | H2O [cytoplasm] + GTP [cytoplasm] + YIL013C_M8_GNG_G4_mature [Golgi] -> H+ [cytoplasm] + phosphate [cytoplasm] + GDP [cytoplasm] + YIL013C_folding [cell envelope] | several | - | - | -
r_1146_1_fwd_complex_formation | YIL013C_folding [cell envelope] -> r_1146_1_fwd_complex [cytoplasm] | several | - | - | -
r_1146_1_rvs_complex_formation | YIL013C_folding [cell envelope] -> r_1146_1_rvs_complex [cytoplasm] | several | - | - | -
r_1147_1_fwd_complex_formation | YIL013C_folding [cell envelope] -> r_1147_1_fwd_complex [cytoplasm] | several | - | - | -
r_1147_1_rvs_complex_formation | YIL013C_folding [cell envelope] -> r_1147_1_rvs_complex [cytoplasm] | several | - | - | -
r_1148_1_fwd_complex_formation | YIL013C_folding [cell envelope] -> r_1148_1_fwd_complex [cytoplasm] | several | - | - | -
r_1148_1_rvs_complex_formation | YIL013C_folding [cell envelope] -> r_1148_1_rvs_complex [cytoplasm] | several | - | - | -
r_1161_1_fwd_complex_formation | YIL013C_folding [cell envelope] -> r_1161_1_fwd_complex [cytoplasm] | several | - | - | -
r_1161_1_rvs_complex_formation | YIL013C_folding [cell envelope] -> r_1161_1_rvs_complex [cytoplasm] | several | - | - | -
r_1162_1_fwd_complex_formation | YIL013C_folding [cell envelope] -> r_1162_1_fwd_complex [cytoplasm] | several | - | - | -
r_1162_1_rvs_complex_formation | YIL013C_folding [cell envelope] -> r_1162_1_rvs_complex [cytoplasm] | several | - | - | -
r_1225_1_fwd_complex_formation | YIL013C_folding [cell envelope] -> r_1225_1_fwd_complex [cytoplasm] | several | - | - | -
r_1225_1_rvs_complex_formation | YIL013C_folding [cell envelope] -> r_1225_1_rvs_complex [cytoplasm] | several | - | - | -
r_1278_1_fwd_complex_formation | YIL013C_folding [cell envelope] -> r_1278_1_fwd_complex [cytoplasm] | several | - | - | -
r_1278_1_rvs_complex_formation | YIL013C_folding [cell envelope] -> r_1278_1_rvs_complex [cytoplasm] | several | - | - | -
r_1760_1_fwd_complex_formation | YIL013C_folding [cell envelope] -> r_1760_1_fwd_complex [cytoplasm] | several | - | - | -
r_1760_1_rvs_complex_formation | YIL013C_folding [cell envelope] -> r_1760_1_rvs_complex [cytoplasm] | several | - | - | -
r_2107_1_fwd_complex_formation | YIL013C_folding [cell envelope] -> r_2107_1_fwd_complex [cytoplasm] | several | - | - | -
r_2107_1_rvs_complex_formation | YIL013C_folding [cell envelope] -> r_2107_1_rvs_complex [cytoplasm] | several | - | - | -
YIL023C_co_translation_TC_sec_SPC_complex: YIL023C Signal peptidase | H2O [cytoplasm] + YIL023C_translocate_3 [cytoplasm] -> YIL023C [endoplasmic reticulum] + YIL023C_sp [endoplasmic reticulum] | several | - | - | -
YIL023C_export_sp_to_c: YIL023C_export sp to cytosol | YIL023C_sp [endoplasmic reticulum] -> YIL023C_sp [cytoplasm] | several | - | - | -
YIL023C_ERADM_sec_Sbh1p_Sss1p_Ssh1p_Cdc48p_Ubx2p_Ufd1p_Npl4p_complex: YIL023C M9 ERADM sec Sbh1p Sss1p Ssh1p Cdc48p Ubx2p Ufd1p Npl4p complex | 8 Ubiquitin_for_Transfer [cytoplasm] + YIL023C_M9_misf_G5 [endoplasmic reticulum] -> 8 Ubiquitin [cytoplasm] + YIL023C_M9_misf_G6 [cytoplasm] | several | - | - | -
YIL023C_ERAD7A_sec_Dsk2p_Rad23p_Png1p_Uba1p_complex: YIL023C M9 ERAD sec Dsk2p Rad23p Png1p Uba1p complex | YIL023C_M9_misf_G6 [cytoplasm] -> 6 N-acetyl-alpha-D-glucosamine 1-phosphate [cytoplasm] + 21 D-mannose [endoplasmic reticulum] + YIL023C_misfolding [cytoplasm] | several | - | - | -
YIL023C_COPII_ERGL_sec_Sec13p_Sec31p_Sec16p_Sed4p_Sec5p_Sec17p_complex: YIL023C_M8_COPII_common_ERGLA_Sec12p_Sar1p_Sec23p_Sec24p_Erv29p COPII formation | YIL023C_M8_COP_coated [endoplasmic reticulum] -> YIL023C_M8_COP_coated [cytoplasm] | several | - | - | -
YIL023C_COPII_ERGL_sec_Ypt1p_Uso1p_bug1p_Bet3p_Bet5p_Trs20p_Trs23p_Trs31p_Trs33p_complex: YIL023C_M8_COPII_common_ERGLA_Ypt1p_Uso1p_bug1p_Bet3p_Bet5p_Trs20p_Trs23p_Trs31p_Trs33p COPII fusion | H2O [cytoplasm] + GTP [cytoplasm] + YIL023C_M8_COP_coated [cytoplasm] -> H+ [cytoplasm] + phosphate [cytoplasm] + GDP [cytoplasm] + YIL023C_M8 [Golgi] | several | - | - | -
YIL023C_GLER_COPI_formation_sec_Arf1p_Gea1p_Gea2p_Rer1p_Erd2p_Cop1p_Sec26p_Sec27p_Sec21p_Ret2p_Sec28p_Ret3p_complex: YIL023C M8 GNG G4 mature GLER COPI formation Arf1p Gea1p Gea2p Rer1p Erd2p Cop1p Sec26p Sec27p Sec21p Ret2p Sec28p Ret3p | 2 H2O [cytoplasm] + 2 GTP [cytoplasm] + YIL023C_M8_GNG_G4_mature [Golgi] -> 2 H+ [cytoplasm] + 2 phosphate [cytoplasm] + 2 GDP [cytoplasm] + YIL023C_M8_GNG_G4_mature_COPI_G1 [cytoplasm] | several | - | - | -
YIL023C_GLER_COPI_uncoating_and_fission_sec_Rer1p_Ret2p_Cop1p_Sec27p_Sec21p_Bet1p_complex: YIL023C M8 GNG G4 mature GLER COPI uncoating and fission Rer1p Ret2p Cop1p Sec27p Sec21p Bet1p | YIL023C_M8_GNG_G4_mature_COPI_G1 [cytoplasm] -> YIL023C_mature [endoplasmic reticulum] | several | - | - | -
YIL023C_GLER3_Final_demand: YIL023C_M8_GNG_G4_mature_GLER3_final demand | YIL023C_mature [endoplasmic reticulum] -> YIL023C_folding [endoplasmic reticulum membrane] | several | - | - | -
r_4194_fwd_complex_formation | YIL023C_folding [endoplasmic reticulum membrane] -> r_4194_fwd_complex [cytoplasm] | several | - | - | -
r_4194_rvs_complex_formation | YIL023C_folding [endoplasmic reticulum membrane] -> r_4194_rvs_complex [cytoplasm] | several | - | - | -
YIL043C_co_translation_TC_sec_SPC_complex: YIL043C Signal peptidase | H2O [cytoplasm] + YIL043C_translocate_3 [cytoplasm] -> YIL043C [endoplasmic reticulum] + YIL043C_sp [endoplasmic reticulum] | several | - | - | -
YIL043C_export_sp_to_c: YIL043C_export sp to cytosol | YIL043C_sp [endoplasmic reticulum] -> YIL043C_sp [cytoplasm] | several | - | - | -
YIL043C_ERADM_sec_Sbh1p_Sss1p_Ssh1p_Cdc48p_Ubx2p_Ufd1p_Npl4p_complex | 8 Ubiquitin_for_Transfer [cytoplasm] + YIL043C_misf_G5 [endoplasmic reticulum] -> 8 Ubiquitin [cytoplasm] + YIL043C_misf_G6 [cytoplasm] | several | - | - | -
YIL043C_COPII_ERGL_sec_Sec13p_Sec31p_Sec16p_Sed4p_Sec5p_Sec17p_complex: YIL043C_COPII_common_ERGLA_Sec12p_Sar1p_Sec23p_Sec24p_Erv29p COPII formation | YIL043C_COP_coated [endoplasmic reticulum] -> YIL043C_COP_coated [cytoplasm] | several | - | - | -
YIL043C_COPII_ERGL_sec_Ypt1p_Uso1p_bug1p_Bet3p_Bet5p_Trs20p_Trs23p_Trs31p_Trs33p_complex: YIL043C_COPII_common_ERGLA_Ypt1p_Uso1p_bug1p_Bet3p_Bet5p_Trs20p_Trs23p_Trs31p_Trs33p COPII fusion | H2O [cytoplasm] + GTP [cytoplasm] + YIL043C_COP_coated [cytoplasm] -> H+ [cytoplasm] + phosphate [cytoplasm] + GDP [cytoplasm] + YIL043C [Golgi] | several | - | - | -
YIL043C_GLER_COPI_formation_sec_Arf1p_Gea1p_Gea2p_Rer1p_Erd2p_Cop1p_Sec26p_Sec27p_Sec21p_Ret2p_Sec28p_Ret3p_complex: YIL043C mature GLER COPI formation Arf1p Gea1p Gea2p Rer1p Erd2p Cop1p Sec26p Sec27p Sec21p Ret2p Sec28p Ret3p | 2 H2O [cytoplasm] + 2 GTP [cytoplasm] + YIL043C_mature [Golgi] -> 2 H+ [cytoplasm] + 2 phosphate [cytoplasm] + 2 GDP [cytoplasm] + YIL043C_mature_COPI_G1 [cytoplasm] | several | - | - | -
YIL043C_GLER_COPI_uncoating_and_fission_sec_Rer1p_Ret2p_Cop1p_Sec27p_Sec21p_Bet1p_complex: YIL043C mature GLER COPI uncoating and fission Rer1p Ret2p Cop1p Sec27p Sec21p Bet1p | YIL043C_mature_COPI_G1 [cytoplasm] -> YIL043C_mature [endoplasmic reticulum] | several | - | - | -
YIL043C_GLER3_Final_demand: YIL043C_mature_GLER3_final demand | YIL043C_mature [endoplasmic reticulum] -> YIL043C_folding [endoplasmic reticulum membrane] | several | - | - | -
r_4196_1_fwd_complex_formation | YIL043C_folding [endoplasmic reticulum membrane] -> r_4196_1_fwd_complex [cytoplasm] | several | - | - | -
r_4196_1_rvs_complex_formation | YIL043C_folding [endoplasmic reticulum membrane] -> r_4196_1_rvs_complex [cytoplasm] | several | - | - | -
r_4197_1_fwd_complex_formation | YIL043C_folding [endoplasmic reticulum membrane] -> r_4197_1_fwd_complex [cytoplasm] | several | - | - | -
r_4197_1_rvs_complex_formation | YIL043C_folding [endoplasmic reticulum membrane] -> r_4197_1_rvs_complex [cytoplasm] | several | - | - | -
YIL048W_Post_translation_PSTA_sec_BIP_NEFS_complex | 29 H2O [cytoplasm] + 29 ATP [cytoplasm] + YIL048W_translocate_3 [cytoplasm] -> 29 H+ [cytoplasm] + 29 phosphate [cytoplasm] + 29 ADP [cytoplasm] + YIL048W [endoplasmic reticulum] | several | - | - | -
YIL048W_ERADM_sec_Sbh1p_Sss1p_Ssh1p_Cdc48p_Ubx2p_Ufd1p_Npl4p_complex | 8 Ubiquitin_for_Transfer [cytoplasm] + YIL048W_misf_G5 [endoplasmic reticulum] -> 8 Ubiquitin [cytoplasm] + YIL048W_misf_G6 [cytoplasm] | several | - | - | -
YIL048W_COPII_ERGL_sec_Sec13p_Sec31p_Sec16p_Sed4p_Sec5p_Sec17p_complex: YIL048W_COPII_common_ERGLA_Sec12p_Sar1p_Sec23p_Sec24p_Erv29p COPII formation | YIL048W_COP_coated [endoplasmic reticulum] -> YIL048W_COP_coated [cytoplasm] | several | - | - | -
YIL048W_COPII_ERGL_sec_Ypt1p_Uso1p_bug1p_Bet3p_Bet5p_Trs20p_Trs23p_Trs31p_Trs33p_complex: YIL048W_COPII_common_ERGLA_Ypt1p_Uso1p_bug1p_Bet3p_Bet5p_Trs20p_Trs23p_Trs31p_Trs33p COPII fusion | H2O [cytoplasm] + GTP [cytoplasm] + YIL048W_COP_coated [cytoplasm] -> H+ [cytoplasm] + phosphate [cytoplasm] + GDP [cytoplasm] + YIL048W [Golgi] | several | - | - | -
YIL048W_GLER_COPI_formation_sec_Arf1p_Gea1p_Gea2p_Rer1p_Erd2p_Cop1p_Sec26p_Sec27p_Sec21p_Ret2p_Sec28p_Ret3p_complex: YIL048W mature GLER COPI formation Arf1p Gea1p Gea2p Rer1p Erd2p Cop1p Sec26p Sec27p Sec21p Ret2p Sec28p Ret3p | 2 H2O [cytoplasm] + 2 GTP [cytoplasm] + YIL048W_mature [Golgi] -> 2 H+ [cytoplasm] + 2 phosphate [cytoplasm] + 2 GDP [cytoplasm] + YIL048W_mature_COPI_G1 [cytoplasm] | several | - | - | -
YIL048W_GLER_COPI_uncoating_and_fission_sec_Rer1p_Ret2p_Cop1p_Sec27p_Sec21p_Bet1p_complex: YIL048W mature GLER COPI uncoating and fission Rer1p Ret2p Cop1p Sec27p Sec21p Bet1p | YIL048W_mature_COPI_G1 [cytoplasm] -> YIL048W_mature [endoplasmic reticulum] | several | - | - | -
YIL048W_GLER3_Final_demand: YIL048W_mature_GLER3_final demand | YIL048W_mature [endoplasmic reticulum] -> YIL048W_folding [endoplasmic reticulum membrane] | several | - | - | -
r_3813_1_fwd_complex_formation | YIL048W_folding [endoplasmic reticulum membrane] -> r_3813_1_fwd_complex [cytoplasm] | several | - | - | -
r_3813_1_rvs_complex_formation | YIL048W_folding [endoplasmic reticulum membrane] -> r_3813_1_rvs_complex [cytoplasm] | several | - | - | -
r_3814_1_fwd_complex_formation | YIL048W_folding [endoplasmic reticulum membrane] -> r_3814_1_fwd_complex [cytoplasm] | several | - | - | -
r_3814_1_rvs_complex_formation | YIL048W_folding [endoplasmic reticulum membrane] -> r_3814_1_rvs_complex [cytoplasm] | several | - | - | -
r_3815_1_fwd_complex_formation | YIL048W_folding [endoplasmic reticulum membrane] -> r_3815_1_fwd_complex [cytoplasm] | several | - | - | -
r_3815_1_rvs_complex_formation | YIL048W_folding [endoplasmic reticulum membrane] -> r_3815_1_rvs_complex [cytoplasm] | several | - | - | -
r_3816_1_fwd_complex_formation | YIL048W_folding [endoplasmic reticulum membrane] -> r_3816_1_fwd_complex [cytoplasm] | several | - | - | -
r_3816_1_rvs_complex_formation | YIL048W_folding [endoplasmic reticulum membrane] -> r_3816_1_rvs_complex [cytoplasm] | several | - | - | -
r_3817_1_fwd_complex_formation | YIL048W_folding [endoplasmic reticulum membrane] -> r_3817_1_fwd_complex [cytoplasm] | several | - | - | -
r_3817_1_rvs_complex_formation | YIL048W_folding [endoplasmic reticulum membrane] -> r_3817_1_rvs_complex [cytoplasm] | several | - | - | -
r_3818_1_fwd_complex_formation | YIL048W_folding [endoplasmic reticulum membrane] -> r_3818_1_fwd_complex [cytoplasm] | several | - | - | -
r_3818_1_rvs_complex_formation | YIL048W_folding [endoplasmic reticulum membrane] -> r_3818_1_rvs_complex [cytoplasm] | several | - | - | -
r_3819_1_fwd_complex_formation | YIL048W_folding [endoplasmic reticulum membrane] -> r_3819_1_fwd_complex [cytoplasm] | several | - | - | -
r_3819_1_rvs_complex_formation | YIL048W_folding [endoplasmic reticulum membrane] -> r_3819_1_rvs_complex [cytoplasm] | several | - | - | -
r_3820_1_fwd_complex_formation | YIL048W_folding [endoplasmic reticulum membrane] -> r_3820_1_fwd_complex [cytoplasm] | several | - | - | -
r_3820_1_rvs_complex_formation | YIL048W_folding [endoplasmic reticulum membrane] -> r_3820_1_rvs_complex [cytoplasm] | several | - | - | -
r_3893_fwd_complex_formation | YIL048W_folding [endoplasmic reticulum membrane] -> r_3893_fwd_complex [cytoplasm] | several | - | - | -
r_3893_rvs_complex_formation | YIL048W_folding [endoplasmic reticulum membrane] -> r_3893_rvs_complex [cytoplasm] | several | - | - | -
r_3894_fwd_complex_formation | YIL048W_folding [endoplasmic reticulum membrane] -> r_3894_fwd_complex [cytoplasm] | several | - | - | -
r_3894_rvs_complex_formation | YIL048W_folding [endoplasmic reticulum membrane] -> r_3894_rvs_complex [cytoplasm] | several | - | - | -
r_3895_fwd_complex_formation | YIL048W_folding [endoplasmic reticulum membrane] -> r_3895_fwd_complex [cytoplasm] | several | - | - | -
r_3895_rvs_complex_formation | YIL048W_folding [endoplasmic reticulum membrane] -> r_3895_rvs_complex [cytoplasm] | several | - | - | -
r_3896_fwd_complex_formation | YIL048W_folding [endoplasmic reticulum membrane] -> r_3896_fwd_complex [cytoplasm] | several | - | - | -
r_3896_rvs_complex_formation | YIL048W_folding [endoplasmic reticulum membrane] -> r_3896_rvs_complex [cytoplasm] | several | - | - | -
r_3897_fwd_complex_formation | YIL048W_folding [endoplasmic reticulum membrane] -> r_3897_fwd_complex [cytoplasm] | several | - | - | -
r_3897_rvs_complex_formation | YIL048W_folding [endoplasmic reticulum membrane] -> r_3897_rvs_complex [cytoplasm] | several | - | - | -
r_3898_fwd_complex_formation | YIL048W_folding [endoplasmic reticulum membrane] -> r_3898_fwd_complex [cytoplasm] | several | - | - | -
r_3898_rvs_complex_formation | YIL048W_folding [endoplasmic reticulum membrane] -> r_3898_rvs_complex [cytoplasm] | several | - | - | -
r_3899_fwd_complex_formation | YIL048W_folding [endoplasmic reticulum membrane] -> r_3899_fwd_complex [cytoplasm] | several | - | - | -
r_3899_rvs_complex_formation | YIL048W_folding [endoplasmic reticulum membrane] -> r_3899_rvs_complex [cytoplasm] | several | - | - | -
r_3900_fwd_complex_formation | YIL048W_folding [endoplasmic reticulum membrane] -> r_3900_fwd_complex [cytoplasm] | several | - | - | -
r_3900_rvs_complex_formation | YIL048W_folding [endoplasmic reticulum membrane] -> r_3900_rvs_complex [cytoplasm] | several | - | - | -
YIL066C_Post_translation_PSTA_sec_BIP_NEFS_complex | 22 H2O [cytoplasm] + 22 ATP [cytoplasm] + YIL066C_translocate_3 [cytoplasm] -> 22 H+ [cytoplasm] + 22 phosphate [cytoplasm] + 22 ADP [cytoplasm] + YIL066C [endoplasmic reticulum] | several | - | - | -
YIL066C_ERADL_sec_Sbh1p_Sss1p_Ssh1p_Cdc48p_Ubx2p_Ufd1p_Npl4p_complex: YIL066C_DSB_Survaliancecplx formation of misfoled protein_Yos9p_Hrd1p_Hrd3p | 8 Ubiquitin_for_Transfer [cytoplasm] + YIL066C_DSB_misf_G5 [endoplasmic reticulum] -> 8 Ubiquitin [cytoplasm] + YIL066C_DSB_misf_G6 [cytoplasm] | several | - | - | -
YIL066C_COPII_ERGL_sec_Sec13p_Sec31p_Sec16p_Sed4p_Sec5p_Sec17p_complex: YIL066C_DSB_COPII_common_ERGLA_Sec12p_Sar1p_Sec23p_Sec24p_Erv29p COPII formation | YIL066C_DSB_COP_coated [endoplasmic reticulum] -> YIL066C_DSB_COP_coated [cytoplasm] | several | - | - | -
YIL066C_COPII_ERGL_sec_Ypt1p_Uso1p_bug1p_Bet3p_Bet5p_Trs20p_Trs23p_Trs31p_Trs33p_complex: YIL066C_DSB_COPII_common_ERGLA_Ypt1p_Uso1p_bug1p_Bet3p_Bet5p_Trs20p_Trs23p_Trs31p_Trs33p COPII fusion | H2O [cytoplasm] + GTP [cytoplasm] + YIL066C_DSB_COP_coated [cytoplasm] -> H+ [cytoplasm] + phosphate [cytoplasm] + GDP [cytoplasm] + YIL066C_DSB [Golgi] | several | - | - | -
YIL066C_transportFromGolgiToOthercompartment: YIL066C DSB mature transportFromGolgiToOthercompartment | YIL066C_DSB_mature [Golgi] -> YIL066C_folding [cytoplasm] | several | - | - | -
YIL094C_importing_m: Importing YIL094C into m | YIL094C_peptide [cytoplasm] -> YIL094C_peptide [mitochondrion] | several | - | - | -
YIL094C_subunit_export_m: export YIL094C subunit from m | YIL094C_subunit [mitochondrion] -> YIL094C_subunit [cytoplasm] | several | - | - | -
YIL099W_co_translation_TC_sec_SPC_complex: YIL099W Signal peptidase | H2O [cytoplasm] + YIL099W_translocate_3 [cytoplasm] -> YIL099W [endoplasmic reticulum] + YIL099W_sp [endoplasmic reticulum] | several | - | - | -
YIL099W_export_sp_to_c: YIL099W_export sp to cytosol | YIL099W_sp [endoplasmic reticulum] -> YIL099W_sp [cytoplasm] | several | - | - | -
YIL099W_ERADL_sec_Sbh1p_Sss1p_Ssh1p_Cdc48p_Ubx2p_Ufd1p_Npl4p_complex: YIL099W_Survaliancecplx formation of misfoled protein_Yos9p_Hrd1p_Hrd3p | 8 Ubiquitin_for_Transfer [cytoplasm] + YIL099W_misf_G5 [endoplasmic reticulum] -> 8 Ubiquitin [cytoplasm] + YIL099W_misf_G6 [cytoplasm] | several | - | - | -
YIL099W_COPII_ERGL_sec_Sec13p_Sec31p_Sec16p_Sed4p_Sec5p_Sec17p_complex: YIL099W_COPII_common_ERGLA_Sec12p_Sar1p_Sec23p_Sec24p_Erv29p COPII formation | YIL099W_COP_coated [endoplasmic reticulum] -> YIL099W_COP_coated [cytoplasm] | several | - | - | -
YIL099W_COPII_ERGL_sec_Ypt1p_Uso1p_bug1p_Bet3p_Bet5p_Trs20p_Trs23p_Trs31p_Trs33p_complex: YIL099W_COPII_common_ERGLA_Ypt1p_Uso1p_bug1p_Bet3p_Bet5p_Trs20p_Trs23p_Trs31p_Trs33p COPII fusion | H2O [cytoplasm] + GTP [cytoplasm] + YIL099W_COP_coated [cytoplasm] -> H+ [cytoplasm] + phosphate [cytoplasm] + GDP [cytoplasm] + YIL099W [Golgi] | several | - | - | -
YIL099W_CPYI_sec_Gga1p_Gga2p_Arf1p_Apl4p_Apl2p_Apm1p_Aps1p_Chc1p_Clc1p_Pep12p_Vps45p_Vps5p_Swa2p_complex: YIL099W mature CPYI Gga1p Gga2p Arf1p Apl4p Apl2p Apm1p Aps1p Chc1p Clc1p Pep12p Vps45p Vps5p Swa2p | 4 H2O [cytoplasm] + 4 GTP [cytoplasm] + YIL099W_mature [Golgi] -> 4 H+ [cytoplasm] + 4 phosphate [cytoplasm] + 4 GDP [cytoplasm] + YIL099W_mature_CPY_G1 [vacuole] | several | - | - | -
YIL099W_CPYII_sec_Vps4p_Vps27p_Apl6p_Aps3p_Apm3p_Apl5p_Vam3p_complex: YIL099W mature CPYII Vps4p Vps27p Apl6p Aps3p Apm3p Apl5p Vam3p | H2O [cytoplasm] + ATP [cytoplasm] + YIL099W_mature_CPY_G1 [vacuole] -> H+ [cytoplasm] + phosphate [cytoplasm] + ADP [cytoplasm] + YIL099W_folding [vacuole] | several | - | - | -
r_0464_complex_formation | YIL099W_folding [vacuole] -> r_0464_complex [cytoplasm] | several | - | - | -
YIL111W_importing_m: Importing YIL111W into m | YIL111W_peptide [cytoplasm] -> YIL111W_peptide [mitochondrion] | several | - | - | -
YIL111W_subunit_export_m: export YIL111W subunit from m | YIL111W_subunit [mitochondrion] -> YIL111W_subunit [cytoplasm] | several | - | - | -
YIL124W_Post_translation_PSTA_sec_BIP_NEFS_complex | 7 H2O [cytoplasm] + 7 ATP [cytoplasm] + YIL124W_translocate_3 [cytoplasm] -> 7 H+ [cytoplasm] + 7 phosphate [cytoplasm] + 7 ADP [cytoplasm] + YIL124W [endoplasmic reticulum] | several | - | - | -
YIL124W_ERADL_sec_Sbh1p_Sss1p_Ssh1p_Cdc48p_Ubx2p_Ufd1p_Npl4p_complex: YIL124W_Survaliancecplx formation of misfoled protein_Yos9p_Hrd1p_Hrd3p | 8 Ubiquitin_for_Transfer [cytoplasm] + YIL124W_misf_G5 [endoplasmic reticulum] -> 8 Ubiquitin [cytoplasm] + YIL124W_misf_G6 [cytoplasm] | several | - | - | -
YIL124W_COPII_ERGL_sec_Sec13p_Sec31p_Sec16p_Sed4p_Sec5p_Sec17p_complex: YIL124W_COPII_common_ERGLA_Sec12p_Sar1p_Sec23p_Sec24p_Erv29p COPII formation | YIL124W_COP_coated [endoplasmic reticulum] -> YIL124W_COP_coated [cytoplasm] | several | - | - | -
YIL124W_COPII_ERGL_sec_Ypt1p_Uso1p_bug1p_Bet3p_Bet5p_Trs20p_Trs23p_Trs31p_Trs33p_complex: YIL124W_COPII_common_ERGLA_Ypt1p_Uso1p_bug1p_Bet3p_Bet5p_Trs20p_Trs23p_Trs31p_Trs33p COPII fusion | H2O [cytoplasm] + GTP [cytoplasm] + YIL124W_COP_coated [cytoplasm] -> H+ [cytoplasm] + phosphate [cytoplasm] + GDP [cytoplasm] + YIL124W [Golgi] | several | - | - | -
YIL124W_GLER_COPI_formation_sec_Arf1p_Gea1p_Gea2p_Rer1p_Erd2p_Cop1p_Sec26p_Sec27p_Sec21p_Ret2p_Sec28p_Ret3p_complex: YIL124W mature GLER COPI formation Arf1p Gea1p Gea2p Rer1p Erd2p Cop1p Sec26p Sec27p Sec21p Ret2p Sec28p Ret3p | 2 H2O [cytoplasm] + 2 GTP [cytoplasm] + YIL124W_mature [Golgi] -> 2 H+ [cytoplasm] + 2 phosphate [cytoplasm] + 2 GDP [cytoplasm] + YIL124W_mature_COPI_G1 [cytoplasm] | several | - | - | -
YIL124W_GLER_COPI_uncoating_and_fission_sec_Rer1p_Ret2p_Cop1p_Sec27p_Sec21p_Bet1p_complex: YIL124W mature GLER COPI uncoating and fission Rer1p Ret2p Cop1p Sec27p Sec21p Bet1p | YIL124W_mature_COPI_G1 [cytoplasm] -> YIL124W_mature [endoplasmic reticulum] | several | - | - | -
YIL125W_importing_m: Importing YIL125W into m | YIL125W_peptide [cytoplasm] -> YIL125W_peptide [mitochondrion] | several | - | - | -
YIL125W_subunit_export_m: export YIL125W subunit from m | YIL125W_subunit [mitochondrion] -> YIL125W_subunit [cytoplasm] | several | - | - | -
YIL134W_importing_m: Importing YIL134W into m | YIL134W_peptide [cytoplasm] -> YIL134W_peptide [mitochondrion] | several | - | - | -
YIL134W_subunit_export_m: export YIL134W subunit from m | YIL134W_subunit [mitochondrion] -> YIL134W_subunit [cytoplasm] | several | - | - | -
YIL155C_importing_m: Importing YIL155C into m | YIL155C_peptide [cytoplasm] -> YIL155C_peptide [mitochondrion] | several | - | - | -
YIL155C_subunit_export_m: export YIL155C subunit from m | YIL155C_subunit [mitochondrion] -> YIL155C_subunit [cytoplasm] | several | - | - | -
YIL160C_importing_m: Importing YIL160C into m | YIL160C_peptide [cytoplasm] -> YIL160C_peptide [mitochondrion] | several | - | - | -
YIL160C_subunit_export_m: export YIL160C subunit from m | YIL160C_subunit [mitochondrion] -> YIL160C_subunit [cytoplasm] | several | - | - | -
YIL162W_co_translation_TC_sec_SPC_complex: YIL162W Signal peptidase | H2O [cytoplasm] + YIL162W_translocate_3 [cytoplasm] -> YIL162W [endoplasmic reticulum] + YIL162W_sp [endoplasmic reticulum] | several | - | - | -
YIL162W_export_sp_to_c: YIL162W_export sp to cytosol | YIL162W_sp [endoplasmic reticulum] -> YIL162W_sp [cytoplasm] | several | - | - | -
YIL162W_ERADL_sec_Sbh1p_Sss1p_Ssh1p_Cdc48p_Ubx2p_Ufd1p_Npl4p_complex: YIL162W_M9_Survaliancecplx formation of misfoled protein_Yos9p_Hrd1p_Hrd3p | 8 Ubiquitin_for_Transfer [cytoplasm] + YIL162W_M9_misf_G5 [endoplasmic reticulum] -> 8 Ubiquitin [cytoplasm] + YIL162W_M9_misf_G6 [cytoplasm] | several | - | - | -
YIL162W_ERAD7A_sec_Dsk2p_Rad23p_Png1p_Uba1p_complex: YIL162W M9 ERAD sec Dsk2p Rad23p Png1p Uba1p complex | YIL162W_M9_misf_G6 [cytoplasm] -> 26 N-acetyl-alpha-D-glucosamine 1-phosphate [cytoplasm] + 91 D-mannose [endoplasmic reticulum] + YIL162W_misfolding [cytoplasm] | several | - | - | -
YIL162W_COPII_ERGL_sec_Sec13p_Sec31p_Sec16p_Sed4p_Sec5p_Sec17p_complex: YIL162W_M8_COPII_common_ERGLA_Sec12p_Sar1p_Sec23p_Sec24p_Erv29p COPII formation | YIL162W_M8_COP_coated [endoplasmic reticulum] -> YIL162W_M8_COP_coated [cytoplasm] | several | - | - | -
YIL162W_COPII_ERGL_sec_Ypt1p_Uso1p_bug1p_Bet3p_Bet5p_Trs20p_Trs23p_Trs31p_Trs33p_complex: YIL162W_M8_COPII_common_ERGLA_Ypt1p_Uso1p_bug1p_Bet3p_Bet5p_Trs20p_Trs23p_Trs31p_Trs33p COPII fusion | H2O [cytoplasm] + GTP [cytoplasm] + YIL162W_M8_COP_coated [cytoplasm] -> H+ [cytoplasm] + phosphate [cytoplasm] + GDP [cytoplasm] + YIL162W_M8 [Golgi] | several | - | - | -
YIL162W_HDSVI_sec_Arf1p_Pep12p_Swa2p_Chc1p_Clc1p_Apl4p_Apl2p_Apm1p_Aps1p_complex: YIL162W M8 GNG G4 mature HDSVI Arf1p Pep12p Swa2p Chc1p Clc1p Apl4p Apl2p Apm1p Aps1p | H2O [cytoplasm] + GTP [cytoplasm] + YIL162W_M8_GNG_G4_mature [Golgi] -> H+ [cytoplasm] + phosphate [cytoplasm] + GDP [cytoplasm] + YIL162W_M8_GNG_G4_mature [cell envelope] | several | - | - | -